One subsystem of AGORA2 Bacillus cereus BAG2X1 1, a genome-scale metabolic model of Bacillus cereus BAG2X1 1, version 2.01: 13 reactions and 26 genes.

1. acetyl-CoA C-acyltransferase (butanoyl-CoA) (r), EC 2.3.1.16
   Acetyl-CoA + Butanoyl-CoA <=> 3-Oxohexanoyl-CoA + CoA  (cytosol)
   Genes: ICU_RS00785 or (ICU_RS02290 or ICU_RS08770 or ICU_RS06910) or (WP_000552065.1 or WP_001077963.1 or ICU_RS06910 or ICU_RS02290 or WP_000047975.1 or ICU_RS08770 or WP_001206334.1)
   MetaNetX MNXR343

2. acetyl-CoA C-acyltransferase (hexanoyl-CoA) (r), EC 2.3.1.16
   Acetyl-CoA + Hexanoyl-CoA (n-C6:0CoA) <=> 3-Oxooctanoyl-CoA + CoA  (cytosol)
   Genes: ICU_RS00785 or (ICU_RS06910 or ICU_RS08770 or ICU_RS02290)
   MetaNetX MNXR344

3. acetyl-CoA C-acyltransferase (octanoyl-CoA) (r), EC 2.3.1.16
   Acetyl-CoA + Octanoyl-CoA (n-C8:0CoA) <=> 3-Oxodecanoyl-CoA + CoA  (cytosol)
   Genes: ICU_RS00785 or (ICU_RS06910 or ICU_RS08770 or ICU_RS02290)
   MetaNetX MNXR345

4. acetyl-CoA C-acyltransferase (decanoyl-CoA) (r), EC 2.3.1.16
   Acetyl-CoA + Decanoyl-CoA (n-C10:0CoA) <=> 3-Oxododecanoyl-CoA + CoA  (cytosol)
   Genes: ICU_RS00785 or (ICU_RS06910 or ICU_RS08770 or ICU_RS02290)
   MetaNetX MNXR346

5. acetyl-CoA C-acyltransferase (dodecanoyl-CoA) (r), EC 2.3.1.16
   Acetyl-CoA + Dodecanoyl-CoA (n-C12:0CoA) <=> 3-Oxotetradecanoyl-CoA + CoA  (cytosol)
   Genes: ICU_RS00785 or (ICU_RS06910 or ICU_RS08770 or ICU_RS02290)
   MetaNetX MNXR347

6. acetyl-CoA C-acyltransferase (tetradecanoyl-CoA) (r), EC 2.3.1.16
   Acetyl-CoA + Tetradecanoyl-CoA (n-C14:0CoA) <=> 3-oxopalmitoyl-CoA(4-) + CoA  (cytosol)
   Genes: ICU_RS00785 or (ICU_RS08770 or ICU_RS02290 or ICU_RS06910)
   MetaNetX MNXR348

7. Acetyl Coenzyme A Carboxylase, EC 6.4.1.2
   Acetyl-CoA + ATP + Bicarbonate => ADP + H+ + Malonyl-CoA + phosphate  (cytosol)
   Genes: (WP_000379774.1 or WP_000486764.1) or (ICU_RS17480 or ICU_RS21515 or ICU_RS21040)
   Rhea 11311; KEGG R00742; MetaNetX MNXR95219

8. Malonyl Coenzyme A-Acp Transacylase, EC 2.3.1.85
   acyl carrier protein + Malonyl-CoA <=> CoA + Malonyl-[acyl-carrier protein]  (cytosol)
   Genes: ICU_RS07770 or WP_000516960.1
   MetaNetX MNXR35619

9. Acetyl Coenzyme A Acp Transacylase, EC 2.3.1.38
   acyl carrier protein + Acetyl-CoA <=> Acetyl-ACP + CoA  (cytosol)
   Genes: ICU_RS18330 and (ICU_RS09330 or ICU_RS18325)
   MetaNetX MNXR35617

10. (3S)-3-Hydroxyacyl-CoA:NAD+ oxidoreductase
   (S)-3-Hydroxyacyl-CoA + NAD+ <=> 3-Oxoacyl-CoA + H+ + NADH  (cytosol)
   Genes: ICU_RS02285 or WP_000486355.1

11. (3R)-3-Hydroxyacyl-CoA:NADP+ oxidoreductase
   NADP+ + (R)-3-Hydroxyacyl-CoA <=> 3-Oxoacyl-CoA + H+ + NADPH  (cytosol)
   Genes: ICU_RS17690 or WP_000250411.1

12. (S)-3-Hydroxybutanoyl-CoA:NADP+ oxidoreductase
   3-Hydroxybutanoyl-CoA + NADP+ <=> Acetoacetyl-CoA + 2 H+ + NADPH  (cytosol)
   Genes: WP_000538852.1 or ICU_RS00790

13. Palmitoyl-CoA:retinol O-acyltransferase
   O2 + Palmitoyl-CoA (n-C16:0CoA) + All-trans-Retinol => Retinyl Palmitate + CoA + H2O  (cytosol)
   Genes: ICU_RS00575 or WP_000067211.1

Subsystem: Fatty acid oxidation